Secondary transporters in an organism or community that the file does not name
Subsystem of P2_A11 (Mvgnu/glyclact), a genome-scale metabolic model of an organism or community that the file does not name. It holds 6 reactions and 3 genes.
The model file names no subsystems; reactions are grouped by the subsystem or pathway that their identifiers have in BiGG, VMH, KEGG or MetaCyc, so a group may be only a fragment of its pathway.

reaction | equation | compartment | EC | gene rule | PMID
ABG4t2 | 4-aminobenzoate-glutamate [extracellular space] + H+ [extracellular space] => 4-aminobenzoate-glutamate [cytosol] + H+ [cytosol] | several | - | BBACCPMK_01433 | -
CELBt2 | Cellobiose [extracellular space] + H+ [extracellular space] => Cellobiose [cytosol] + H+ [cytosol] | several | - | BBACCPMK_03290 | -
Chorismate transport inout via proton symport | Chorismate [extracellular space] + H+ [extracellular space] => Chorismate [cytosol] + H+ [cytosol] | several | - | - | -
GALt2_3 | Beta D-Galactose [extracellular space] + H+ [extracellular space] => Beta D-Galactose [cytosol] + H+ [cytosol] | several | - | BBACCPMK_03290 | -
GLCAt2 | Alpha D-glucose [extracellular space] + H+ [extracellular space] => Alpha D-glucose [cytosol] + H+ [cytosol] | several | - | BBACCPMK_03290 | -
D sorbitol transport in via proton symport | H+ [extracellular space] + D-Sorbitol [extracellular space] => H+ [cytosol] + D-Sorbitol [cytosol] | several | - | BBACCPMK_00222 or BBACCPMK_03290 | -

Genes: BBACCPMK_01433, BBACCPMK_03290, BBACCPMK_00222